A KEGG organism pathway
Organism: Buchnera aphidicola TLW03 (Acyrthosiphon pisum) (Prokaryotes > Bacteria > Enterobacteria > Buchnera) (part 2 of 3)
The steps and any description are KEGG's general ones. This genome's genes are matched to them by orthology.

Reaction sequence 13 (genes listed for only part of it):
6) New starting compound: 2-Oxobutanoate <=> (S)-2-Aceto-2-hydroxybutanoate. Pyruvate + 2-Oxobutanoate <=> (S)-2-Aceto-2-hydroxybutanoate + CO2 (R08648, EC 2.2.1.6). Catalysed by acetolactate synthase I/II/III large subunit: CWQ_01225; acetolactate synthase I/III small subunit: CWQ_01220.
7) (S)-2-Aceto-2-hydroxybutanoate <=> (R)-3-Hydroxy-3-methyl-2-oxopentanoate (R05069, EC 1.1.1.86). Catalysed by ketol-acid reductoisomerase: CWQ_03170.
8) (R)-3-Hydroxy-3-methyl-2-oxopentanoate => (R)-2,3-Dihydroxy-3-methylpentanoate. (R)-2,3-Dihydroxy-3-methylpentanoate + NADP+ <=> (R)-3-Hydroxy-3-methyl-2-oxopentanoate + NADPH + H+ (R05068, EC 1.1.1.86). Catalysed by ketol-acid reductoisomerase: CWQ_03170.
9) (R)-2,3-Dihydroxy-3-methylpentanoate <=> (S)-3-Methyl-2-oxopentanoic acid. (R)-2,3-Dihydroxy-3-methylpentanoate <=> (S)-3-Methyl-2-oxopentanoic acid + H2O (R05070, EC 4.2.1.9). Catalysed by dihydroxy-acid dehydratase: CWQ_03175.
10) (S)-3-Methyl-2-oxopentanoic acid <=> L-Isoleucine. Reaction R02199. No gene is listed for this step.

Reaction sequence 14 (genes listed for only part of it):
1) 5-Phospho-alpha-D-ribose 1-diphosphate <=> 1-(5-Phospho-D-ribosyl)-ATP. 1-(5-Phospho-D-ribosyl)-ATP + Diphosphate <=> ATP + 5-Phospho-alpha-D-ribose 1-diphosphate (R01071, EC 2.4.2.17). Catalysed by ATP phosphoribosyltransferase: hisG (CWQ_00515).
2) 1-(5-Phospho-D-ribosyl)-ATP <=> Phosphoribosyl-AMP. 1-(5-Phospho-D-ribosyl)-ATP + H2O <=> Phosphoribosyl-AMP + Diphosphate (R04035, EC 3.6.1.31). Catalysed by phosphoribosyl-AMP cyclohydrolase / phosphoribosyl-ATP pyrophosphohydrolase: CWQ_00555.
3) Phosphoribosyl-AMP <=> 5-(5-Phospho-D-ribosylaminoformimino)-1-(5-phosphoribosyl)-imidazole-4-carboxamide. Phosphoribosyl-AMP + H2O <=> 5-(5-Phospho-D-ribosylaminoformimino)-1-(5-phosphoribosyl)-imidazole-4-carboxamide (R04037, EC 3.5.4.19). Catalysed by phosphoribosyl-AMP cyclohydrolase / phosphoribosyl-ATP pyrophosphohydrolase: CWQ_00555.
4) 5-(5-Phospho-D-ribosylaminoformimino)-1-(5-phosphoribosyl)-imidazole-4-carboxamide <=> N-(5'-Phospho-D-1'-ribulosylformimino)-5-amino-1-(5''-phospho-D-ribosyl)-4-imidazolecarboxamide (R04640, EC 5.3.1.16). Catalysed by phosphoribosylformimino-5-aminoimidazole carboxamide ribotide isomerase: CWQ_00545.
5) N-(5'-Phospho-D-1'-ribulosylformimino)-5-amino-1-(5''-phospho-D-ribosyl)-4-imidazolecarboxamide <=> D-erythro-1-(Imidazol-4-yl)glycerol 3-phosphate. N-(5'-Phospho-D-1'-ribulosylformimino)-5-amino-1-(5''-phospho-D-ribosyl)-4-imidazolecarboxamide + L-Glutamine <=> D-erythro-1-(Imidazol-4-yl)glycerol 3-phosphate + 1-(5'-Phosphoribosyl)-5-amino-4-imidazolecarboxamide + L-Glutamate (R04558, EC 4.3.2.10). Catalysed by imidazole glycerol-phosphate synthase subunit HisF: CWQ_00550; imidazole glycerol-phosphate synthase subunit HisH: hisH (CWQ_00540).
6) D-erythro-1-(Imidazol-4-yl)glycerol 3-phosphate <=> 3-(Imidazol-4-yl)-2-oxopropyl phosphate. D-erythro-1-(Imidazol-4-yl)glycerol 3-phosphate <=> 3-(Imidazol-4-yl)-2-oxopropyl phosphate + H2O (R03457, EC 4.2.1.19). Catalysed by imidazoleglycerol-phosphate dehydratase / histidinol-phosphatase: CWQ_00535.
7) 3-(Imidazol-4-yl)-2-oxopropyl phosphate <=> L-Histidinol phosphate. Reaction R03243. No gene is listed for this step.
8) L-Histidinol phosphate <=> L-Histidinol. L-Histidinol phosphate + H2O <=> L-Histidinol + Orthophosphate (R03013, EC 3.1.3.15). Catalysed by imidazoleglycerol-phosphate dehydratase / histidinol-phosphatase: CWQ_00535.
9) L-Histidinol <=> L-Histidinal. L-Histidinol + NAD+ <=> L-Histidinal + NADH + H+ (R03012, EC 1.1.1.23). Catalysed by histidinol dehydrogenase: hisD (CWQ_00520).
10) L-Histidinal <=> L-Histidine. L-Histidinal + H2O + NAD+ <=> L-Histidine + NADH + H+ (R01163, EC 1.1.1.23). Catalysed by histidinol dehydrogenase: hisD.

Reaction sequence 15 (genes listed for only part of it):
1) GTP <=> 2,5-Diamino-6-(5-phospho-D-ribosylamino)pyrimidin-4(3H)-one. GTP + 4 H2O <=> Formate + 2,5-Diamino-6-(5-phospho-D-ribosylamino)pyrimidin-4(3H)-one + 2 Orthophosphate (R00425, EC 3.5.4.25). Catalysed by GTP cyclohydrolase II: ribA (CWQ_01440).
2) 2,5-Diamino-6-(5-phospho-D-ribosylamino)pyrimidin-4(3H)-one <=> 5-Amino-6-(5'-phosphoribosylamino)uracil. 2,5-Diamino-6-(5-phospho-D-ribosylamino)pyrimidin-4(3H)-one + H2O <=> 5-Amino-6-(5'-phosphoribosylamino)uracil + Ammonia (R03459, EC 3.5.4.26). Catalysed by diaminohydroxyphosphoribosylaminopyrimidine deaminase: CWQ_02480.
3) 5-Amino-6-(5'-phosphoribosylamino)uracil <=> 5-Amino-6-(5'-phospho-D-ribitylamino)uracil. 5-Amino-6-(5'-phospho-D-ribitylamino)uracil + NADP+ <=> 5-Amino-6-(5'-phosphoribosylamino)uracil + NADPH + H+ (R03458, EC 1.1.1.193). Catalysed by 5-amino-6-(5-phosphoribosylamino)uracil reductase: CWQ_02485.
4) 5-Amino-6-(5'-phospho-D-ribitylamino)uracil <=> 5-Amino-6-(1-D-ribitylamino)uracil. Reaction R07280. No gene is listed for this step.
5) New starting compound: D-Ribulose 5-phosphate <=> L-3,4-Dihydroxybutan-2-one 4-phosphate. D-Ribulose 5-phosphate <=> L-3,4-Dihydroxybutan-2-one 4-phosphate + Formate (R07281, EC 4.1.99.12). Catalysed by 3,4-dihydroxy 2-butanone 4-phosphate synthase: ribB (CWQ_00295).
6) 5-Amino-6-(1-D-ribitylamino)uracil + L-3,4-Dihydroxybutan-2-one 4-phosphate <=> 6,7-Dimethyl-8-(D-ribityl)lumazine. 5-Amino-6-(1-D-ribitylamino)uracil + L-3,4-Dihydroxybutan-2-one 4-phosphate <=> 6,7-Dimethyl-8-(D-ribityl)lumazine + 2 H2O + Orthophosphate (R04457, EC 2.5.1.78). Catalysed by 6,7-dimethyl-8-ribityllumazine synthase: ribH (CWQ_02470).
7) 6,7-Dimethyl-8-(D-ribityl)lumazine <=> Riboflavin. 2 6,7-Dimethyl-8-(D-ribityl)lumazine <=> Riboflavin + 5-Amino-6-(1-D-ribitylamino)uracil (R00066, EC 2.5.1.9). Catalysed by riboflavin synthase: CWQ_00590.
8) Riboflavin <=> FMN. ATP + Riboflavin <=> ADP + FMN (R00549, EC 2.7.1.26). Catalysed by riboflavin kinase / FMN adenylyltransferase: CWQ_00800.
9) FMN <=> FAD. ATP + FMN <=> Diphosphate + FAD (R00161, EC 2.7.7.2). Catalysed by riboflavin kinase / FMN adenylyltransferase: CWQ_00800.

Reaction sequence 16 (genes listed for only part of it):
1) D-Glyceraldehyde 3-phosphate + Pyruvate <=> 1-Deoxy-D-xylulose 5-phosphate. Pyruvate + D-Glyceraldehyde 3-phosphate <=> 1-Deoxy-D-xylulose 5-phosphate + CO2 (R05636, EC 2.2.1.7). Catalysed by 1-deoxy-D-xylulose-5-phosphate synthase: CWQ_02495.
2) 1-Deoxy-D-xylulose 5-phosphate <=> 2-C-Methyl-D-erythritol 4-phosphate. 2-C-Methyl-D-erythritol 4-phosphate + NADP+ <=> 1-Deoxy-D-xylulose 5-phosphate + NADPH + H+ (R05688, EC 1.1.1.267). Catalysed by 1-deoxy-D-xylulose-5-phosphate reductoisomerase: CWQ_01270.
3) 2-C-Methyl-D-erythritol 4-phosphate <=> 4-(Cytidine 5'-diphospho)-2-C-methyl-D-erythritol. 2-C-Methyl-D-erythritol 4-phosphate + CTP <=> 4-(Cytidine 5'-diphospho)-2-C-methyl-D-erythritol + Diphosphate (R05633, EC 2.7.7.60). Catalysed by 2-C-methyl-D-erythritol 4-phosphate cytidylyltransferase: ispD (CWQ_02240).
4) 4-(Cytidine 5'-diphospho)-2-C-methyl-D-erythritol <=> 2-Phospho-4-(cytidine 5'-diphospho)-2-C-methyl-D-erythritol. 4-(Cytidine 5'-diphospho)-2-C-methyl-D-erythritol + ATP <=> 2-Phospho-4-(cytidine 5'-diphospho)-2-C-methyl-D-erythritol + ADP (R05634, EC 2.7.1.148). Catalysed by 4-diphosphocytidyl-2-C-methyl-D-erythritol kinase: ipk (CWQ_00900).
5) 2-Phospho-4-(cytidine 5'-diphospho)-2-C-methyl-D-erythritol <=> 2-C-Methyl-D-erythritol 2,4-cyclodiphosphate. 2-Phospho-4-(cytidine 5'-diphospho)-2-C-methyl-D-erythritol <=> 2-C-Methyl-D-erythritol 2,4-cyclodiphosphate + CMP (R05637, EC 4.6.1.12). Catalysed by 2-C-methyl-D-erythritol 2,4-cyclodiphosphate synthase: ispF (CWQ_02235).
6) 2-C-Methyl-D-erythritol 2,4-cyclodiphosphate <=> 1-Hydroxy-2-methyl-2-butenyl 4-diphosphate. 2-C-Methyl-D-erythritol 2,4-cyclodiphosphate + 2 Reduced ferredoxin <=> 1-Hydroxy-2-methyl-2-butenyl 4-diphosphate + H2O + 2 Oxidized ferredoxin (R08689, EC 1.17.7.1). Catalysed by (E)-4-hydroxy-3-methylbut-2-enyl-diphosphate synthase: ispG (CWQ_01530). Alternatively: 1-Hydroxy-2-methyl-2-butenyl 4-diphosphate + H2O + Oxidized flavodoxin <=> 2-C-Methyl-D-erythritol 2,4-cyclodiphosphate + Reduced flavodoxin (R10859, EC 1.17.7.3). Catalysed by (E)-4-hydroxy-3-methylbut-2-enyl-diphosphate synthase: ispG.
7) 1-Hydroxy-2-methyl-2-butenyl 4-diphosphate <=> Isopentenyl diphosphate. 1-Hydroxy-2-methyl-2-butenyl 4-diphosphate + 2 Reduced ferredoxin + 2 H+ <=> Isopentenyl diphosphate + 2 Oxidized ferredoxin + H2O (R05884, EC 1.17.7.4). Catalysed by 4-hydroxy-3-methylbut-2-en-1-yl diphosphate reductase: ispH (CWQ_00785).
8) Isopentenyl diphosphate <=> Dimethylallyl diphosphate. Reaction R01123. No gene is listed for this step.

Reaction sequence 17 (genes listed for only part of it):
1) Malonyl-[acyl-carrier protein] <=> Malonyl-[acp] methyl ester. Reaction R09543. No gene is listed for this step.
2) Malonyl-[acp] methyl ester <=> 3-Ketoglutaryl-[acp] methyl ester. Malonyl-[acp] methyl ester + Malonyl-[acyl-carrier protein] <=> 3-Ketoglutaryl-[acp] methyl ester + CO2 + Acyl-carrier protein (R10115, EC 2.3.1.41). Catalysed by 3-oxoacyl-[acyl-carrier-protein] synthase I: CWQ_00465.
3) 3-Ketoglutaryl-[acp] methyl ester <=> 3-Hydroxyglutaryl-[acp] methyl ester. 3-Ketoglutaryl-[acp] methyl ester + NADPH + H+ <=> 3-Hydroxyglutaryl-[acp] methyl ester + NADP+ (R10116, EC 1.1.1.100). Catalysed by 3-oxoacyl-[acyl-carrier protein] reductase: CWQ_01880.
4) 3-Hydroxyglutaryl-[acp] methyl ester <=> Enoylglutaryl-[acp] methyl ester. 3-Hydroxyglutaryl-[acp] methyl ester <=> Enoylglutaryl-[acp] methyl ester + H2O (R10117, EC 4.2.1.59). Catalysed by 3-hydroxyacyl-[acyl-carrier-protein] dehydratase: fabZ.
5) Enoylglutaryl-[acp] methyl ester <=> Glutaryl-[acp] methyl ester. Enoylglutaryl-[acp] methyl ester + NADPH + H+ <=> Glutaryl-[acp] methyl ester + NADP+ (R10118, EC 1.3.1.10). Catalysed by enoyl-[acyl-carrier protein] reductase I: CWQ_01410.
6) Glutaryl-[acp] methyl ester <=> 3-Ketopimeloyl-[acp] methyl ester. Glutaryl-[acp] methyl ester + Malonyl-[acyl-carrier protein] <=> 3-Ketopimeloyl-[acp] methyl ester + CO2 + Acyl-carrier protein (R10119, EC 2.3.1.41). Catalysed by 3-oxoacyl-[acyl-carrier-protein] synthase I: CWQ_00465.
7) 3-Ketopimeloyl-[acp] methyl ester <=> 3-Hydroxypimeloyl-[acp] methyl ester. 3-Ketopimeloyl-[acp] methyl ester + NADPH + H+ <=> 3-Hydroxypimeloyl-[acp] methyl ester + NADP+ (R10120, EC 1.1.1.100). Catalysed by 3-oxoacyl-[acyl-carrier protein] reductase: CWQ_01880.
8) 3-Hydroxypimeloyl-[acp] methyl ester <=> Enoylpimeloyl-[acp] methyl ester. 3-Hydroxypimeloyl-[acp] methyl ester <=> Enoylpimeloyl-[acp] methyl ester + H2O (R10121, EC 4.2.1.59). Catalysed by 3-hydroxyacyl-[acyl-carrier-protein] dehydratase: fabZ.
9) Enoylpimeloyl-[acp] methyl ester <=> Pimeloyl-[acyl-carrier protein] methyl ester. Enoylpimeloyl-[acp] methyl ester + NADPH + H+ <=> Pimeloyl-[acyl-carrier protein] methyl ester + NADP+ (R10122, EC 1.3.1.10). Catalysed by enoyl-[acyl-carrier protein] reductase I: CWQ_01410.
10) Pimeloyl-[acyl-carrier protein] methyl ester <=> Pimeloyl-[acyl-carrier protein]. Reaction R09725. No gene is listed for this step.

Reaction sequence 18 (genes listed for only part of it):
1) L-Glutamate <=> N-Acetyl-L-glutamate. Reaction R00259 (CWQ_02455), as in step 1 of reaction sequence 8.
2) N-Acetyl-L-glutamate <=> N-Acetyl-L-glutamate 5-phosphate. Reaction R02649 (CWQ_00245), as in step 2 of reaction sequence 8.
3) N-Acetyl-L-glutamate 5-phosphate <=> N-Acetyl-L-glutamate 5-semialdehyde. Reaction R03443 (argC), as in step 3 of reaction sequence 8.
4) N-Acetyl-L-glutamate 5-semialdehyde <=> N-Acetylornithine. Reaction R02283 (argD), as in step 4 of reaction sequence 8.
5) N-Acetylornithine + Carbamoyl phosphate <=> N-Acetyl-L-citrulline. Reaction R07245. No gene is listed for this step.
6) N-Acetyl-L-citrulline <=> L-Citrulline. N-Acetyl-L-citrulline + H2O <=> Acetate + L-Citrulline (R09107, EC 3.5.1.16). Catalysed by acetylornithine deacetylase: CWQ_00235.
7) L-Citrulline + L-Aspartate <=> N-(L-Arginino)succinate. ATP + L-Citrulline + L-Aspartate <=> AMP + Diphosphate + N-(L-Arginino)succinate (R01954, EC 6.3.4.5). Catalysed by argininosuccinate synthase: CWQ_00250.
8) N-(L-Arginino)succinate <=> L-Arginine + Fumarate. N-(L-Arginino)succinate <=> Fumarate + L-Arginine (R01086, EC 4.3.2.1). Catalysed by argininosuccinate lyase: CWQ_00255.

Reaction sequence 19 (genes listed for only part of it):
1) D-Fructose 6-phosphate <=> D-Glucosamine 6-phosphate. Reaction R00768. No gene is listed for this step.
2) D-Glucosamine 6-phosphate <=> alpha-D-Glucosamine 1-phosphate. alpha-D-Glucosamine 1-phosphate <=> D-Glucosamine 6-phosphate (R02060, EC 5.4.2.10). Catalysed by phosphoglucosamine mutase: glmM (CWQ_02055).
3) alpha-D-Glucosamine 1-phosphate <=> N-Acetyl-alpha-D-glucosamine 1-phosphate. Acetyl-CoA + alpha-D-Glucosamine 1-phosphate <=> CoA + N-Acetyl-alpha-D-glucosamine 1-phosphate (R05332, EC 2.3.1.157). Catalysed by bifunctional UDP-N-acetylglucosamine pyrophosphorylase / glucosamine-1-phosphate N-acetyltransferase: CWQ_00150.
4) N-Acetyl-alpha-D-glucosamine 1-phosphate <=> UDP-N-acetyl-alpha-D-glucosamine. UTP + N-Acetyl-alpha-D-glucosamine 1-phosphate <=> Diphosphate + UDP-N-acetyl-alpha-D-glucosamine (R00416, EC 2.7.7.23). Catalysed by bifunctional UDP-N-acetylglucosamine pyrophosphorylase / glucosamine-1-phosphate N-acetyltransferase: CWQ_00150.
5) UDP-N-acetyl-alpha-D-glucosamine <=> UDP-N-acetyl-3-(1-carboxyvinyl)-D-glucosamine. Phosphoenolpyruvate + UDP-N-acetyl-alpha-D-glucosamine <=> UDP-N-acetyl-3-(1-carboxyvinyl)-D-glucosamine + Orthophosphate (R00660, EC 2.5.1.7). Catalysed by UDP-N-acetylglucosamine 1-carboxyvinyltransferase: CWQ_02080.
6) UDP-N-acetyl-3-(1-carboxyvinyl)-D-glucosamine <=> UDP-N-acetylmuramate. UDP-N-acetylmuramate + NAD+ <=> UDP-N-acetyl-3-(1-carboxyvinyl)-D-glucosamine + NADH + H+ (R03191, EC 1.3.1.98). Catalysed by UDP-N-acetylmuramate dehydrogenase: murB (CWQ_00225). Alternatively: UDP-N-acetylmuramate + NADP+ <=> UDP-N-acetyl-3-(1-carboxyvinyl)-D-glucosamine + NADPH + H+ (R03192, EC 1.3.1.98). Catalysed by UDP-N-acetylmuramate dehydrogenase: murB.

Reaction sequence 20 (genes listed for only part of it):
1) L-Glutamyl-tRNA(Glu) <=> (S)-4-Amino-5-oxopentanoate. Reaction R04109. No gene is listed for this step.
2) (S)-4-Amino-5-oxopentanoate <=> 5-Aminolevulinate. Reaction R02272. No gene is listed for this step.
3) 5-Aminolevulinate <=> Porphobilinogen. Reaction R00036. No gene is listed for this step.
4) Porphobilinogen <=> Hydroxymethylbilane. 4 Porphobilinogen + H2O <=> Hydroxymethylbilane + 4 Ammonia (R00084, EC 2.5.1.61). Catalysed by hydroxymethylbilane synthase: hemC (CWQ_03140).
5) Hydroxymethylbilane <=> Uroporphyrinogen III. Hydroxymethylbilane <=> Uroporphyrinogen III + H2O (R03165, EC 4.2.1.75). Catalysed by uroporphyrinogen-III synthase: CWQ_03150.
6) Uroporphyrinogen III <=> Precorrin 2. 2 S-Adenosyl-L-methionine + Uroporphyrinogen III <=> 2 S-Adenosyl-L-homocysteine + Precorrin 2 (R03194, EC 2.1.1.107). Catalysed by uroporphyrin-III C-methyltransferase / precorrin-2 dehydrogenase / sirohydrochlorin ferrochelatase: CWQ_02265.
7) Precorrin 2 <=> Sirohydrochlorin. Precorrin 2 + NAD+ <=> Sirohydrochlorin + NADH + H+ (R03947, EC 1.3.1.76). Catalysed by uroporphyrin-III C-methyltransferase / precorrin-2 dehydrogenase / sirohydrochlorin ferrochelatase: CWQ_02265.
8) Sirohydrochlorin <=> Siroheme. Siroheme + 2 H+ <=> Fe2+ + Sirohydrochlorin (R02864, EC 4.99.1.4). Catalysed by uroporphyrin-III C-methyltransferase / precorrin-2 dehydrogenase / sirohydrochlorin ferrochelatase: CWQ_02265.

Reaction sequence 21 (genes listed for only part of it):
1) ADP <=> dADP. dADP + Thioredoxin disulfide + H2O <=> Thioredoxin + ADP (R02017, EC 1.17.4.1). Catalysed by ribonucleoside-diphosphate reductase alpha chain: CWQ_00960; ribonucleoside-diphosphate reductase beta chain: nrdB (CWQ_00955).
2) dADP <=> dATP. Reaction R01137. No gene is listed for this step.
3) New starting compound: GDP <=> dGDP. dGDP + Thioredoxin disulfide + H2O <=> GDP + Thioredoxin (R02019, EC 1.17.4.1). Catalysed by ribonucleoside-diphosphate reductase alpha chain: CWQ_00960; ribonucleoside-diphosphate reductase beta chain: nrdB.
4) dGDP <=> dGTP. Reaction R01857. No gene is listed for this step.
5) New starting compound: CDP <=> dCDP. dCDP + Thioredoxin disulfide + H2O <=> Thioredoxin + CDP (R02024, EC 1.17.4.1). Catalysed by ribonucleoside-diphosphate reductase alpha chain: CWQ_00960; ribonucleoside-diphosphate reductase beta chain: nrdB.
6) dCDP <=> dCTP. Reaction R02326. No gene is listed for this step.
7) New starting compound: UDP <=> dUDP. dUDP + Thioredoxin disulfide + H2O <=> Thioredoxin + UDP (R02018, EC 1.17.4.1). Catalysed by ribonucleoside-diphosphate reductase alpha chain: CWQ_00960; ribonucleoside-diphosphate reductase beta chain: nrdB.
8) dUDP <=> dUTP. Reaction R02331. No gene is listed for this step.

Reaction sequence 22 (genes listed for only part of it):
1) UDP <=> dUDP. Reaction R02018 (CWQ_00960, nrdB), as in step 7 of reaction sequence 21.
2) dUDP <=> dUTP. Reaction R02331. No gene is listed for this step.
3) dUTP <=> dUMP. dUTP + H2O <=> dUMP + Diphosphate (R02100, EC 3.6.1.23). Catalysed by dUTP diphosphatase: dut (CWQ_02975).
4) dUMP <=> dTMP. dUMP + 5,10-Methylenetetrahydrofolate <=> Dihydrofolate + dTMP (R02101, EC 2.1.1.45). Catalysed by thymidylate synthase: thyA (CWQ_02350).
5) dTMP <=> dTDP. ATP + dTMP <=> ADP + dTDP (R02094, EC 2.7.4.9). Catalysed by dTMP kinase: tmk (CWQ_01890).
6) dTDP <=> dTTP. Reaction R02093. No gene is listed for this step.

Reaction sequence 23 (genes listed for only part of it):
1) IMP <=> N6-(1,2-Dicarboxyethyl)-AMP. GTP + IMP + L-Aspartate <=> GDP + Orthophosphate + N6-(1,2-Dicarboxyethyl)-AMP (R01135, EC 6.3.4.4). Catalysed by adenylosuccinate synthase: CWQ_03005.
2) N6-(1,2-Dicarboxyethyl)-AMP <=> AMP. N6-(1,2-Dicarboxyethyl)-AMP <=> Fumarate + AMP (R01083, EC 4.3.2.2). Catalysed by adenylosuccinate lyase: CWQ_01400.
3) AMP <=> ADP. ATP + AMP <=> 2 ADP (R00127, EC 2.7.4.3). Catalysed by adenylate kinase: adk (CWQ_02600).
4) ADP <=> ATP. Reaction R00331. No gene is listed for this step.

Reaction sequence 24 (genes listed for only part of it):
1) UMP <=> UDP. ATP + UMP <=> ADP + UDP (R00158, EC 2.7.4.22). Catalysed by uridylate kinase: pyrH (CWQ_01260).
2) UDP <=> UTP. Reaction R00156. No gene is listed for this step.
3) UTP <=> CTP. ATP + UTP + Ammonia <=> ADP + Orthophosphate + CTP (R00571, EC 6.3.4.2). Catalysed by CTP synthase: pyrG (CWQ_02220). Alternatively: ATP + UTP + L-Glutamine + H2O <=> ADP + Orthophosphate + CTP + L-Glutamate (R00573, EC 6.3.4.2). Catalysed by CTP synthase: pyrG.
4) CTP <=> CDP. Reaction R00570. No gene is listed for this step.

Reaction sequence 25 (genes listed for only part of it):
1) Tetrahydrofolate <=> 5,10-Methylenetetrahydrofolate. 5,10-Methylenetetrahydrofolate + Glycine + H2O <=> Tetrahydrofolate + L-Serine (R00945, EC 2.1.2.1). Catalysed by glycine hydroxymethyltransferase: glyA (CWQ_01540).
2) 5,10-Methylenetetrahydrofolate <=> 5,10-Methenyltetrahydrofolate. 5,10-Methylenetetrahydrofolate + NADP+ <=> 5,10-Methenyltetrahydrofolate + NADPH (R01220, EC 1.5.1.5). Catalysed by methylenetetrahydrofolate dehydrogenase (NADP+) / methenyltetrahydrofolate cyclohydrolase: CWQ_02605.
3) 5,10-Methenyltetrahydrofolate <=> 10-Formyltetrahydrofolate. 5,10-Methenyltetrahydrofolate + H2O <=> 10-Formyltetrahydrofolate + H+ (R01655, EC 3.5.4.9). Catalysed by methylenetetrahydrofolate dehydrogenase (NADP+) / methenyltetrahydrofolate cyclohydrolase: CWQ_02605.
4) 10-Formyltetrahydrofolate <=> Tetrahydrofolate. Reaction R00943. No gene is listed for this step.

Reaction sequence 26 (genes listed for only part of it):
1) Pimeloyl-[acyl-carrier protein] <=> 8-Amino-7-oxononanoate. Reaction R10124. No gene is listed for this step.
2) New starting compound: Pimeloyl-CoA <=> 8-Amino-7-oxononanoate. Reaction R03210. No gene is listed for this step.
3) 8-Amino-7-oxononanoate <=> 7,8-Diaminononanoate. S-Adenosyl-L-methionine + 8-Amino-7-oxononanoate <=> S-Adenosyl-4-methylthio-2-oxobutanoate + 7,8-Diaminononanoate (R03231, EC 2.6.1.62). Catalysed by adenosylmethionine---8-amino-7-oxononanoate aminotransferase: CWQ_01555.
4) 7,8-Diaminononanoate <=> Dethiobiotin. ATP + 7,8-Diaminononanoate + CO2 <=> ADP + Orthophosphate + Dethiobiotin (R03182, EC 6.3.3.3). Catalysed by dethiobiotin synthetase: CWQ_01545.
5) Dethiobiotin <=> Biotin. Dethiobiotin + Sulfur donor + 2 S-Adenosyl-L-methionine + 2 e- + 2 H+ <=> Biotin + 2 L-Methionine + 2 5'-Deoxyadenosine (R01078, EC 2.8.1.6). Catalysed by biotin synthase: CWQ_01550.

Reaction sequence 27 (genes listed for only part of it):
1) Dimethylallyl diphosphate + Isopentenyl diphosphate <=> Geranyl diphosphate. Dimethylallyl diphosphate + Isopentenyl diphosphate <=> Diphosphate + Geranyl diphosphate (R01658, EC 2.5.1.1). Catalysed by farnesyl diphosphate synthase: CWQ_02500.
2) Geranyl diphosphate + Isopentenyl diphosphate <=> trans,trans-Farnesyl diphosphate. Geranyl diphosphate + Isopentenyl diphosphate <=> Diphosphate + trans,trans-Farnesyl diphosphate (R02003, EC 2.5.1.10). Catalysed by farnesyl diphosphate synthase: CWQ_02500.
3) trans,trans-Farnesyl diphosphate + Isopentenyl diphosphate <=> Geranylgeranyl diphosphate. Reaction R02061. No gene is listed for this step.

Reaction sequence 28 (genes listed for only part of it):
1) L-Arginine <=> Agmatine. Reaction R00566. No gene is listed for this step.
2) Agmatine <=> Putrescine. Reaction R01157. No gene is listed for this step.
3) New starting compound: S-Adenosyl-L-methionine <=> S-Adenosylmethioninamine. S-Adenosyl-L-methionine + H+ <=> S-Adenosylmethioninamine + CO2 (R00178, EC 4.1.1.50). Catalysed by S-adenosylmethionine decarboxylase: CWQ_01120.
4) S-Adenosylmethioninamine + Putrescine <=> Spermidine. S-Adenosylmethioninamine + Putrescine <=> 5'-Methylthioadenosine + Spermidine (R01920, EC 2.5.1.16). Catalysed by spermidine synthase: CWQ_01125.

Further reactions:
* Malonyl-CoA + Acyl-carrier protein <=> Malonyl-[acyl-carrier protein]. Malonyl-CoA + Acyl-carrier protein <=> CoA + Malonyl-[acyl-carrier protein] (R01626, EC 2.3.1.39). Catalysed by [acyl-carrier-protein] S-malonyltransferase: CWQ_01865.
* Dihydropteroate <=> Dihydrofolate. ATP + Dihydropteroate + L-Glutamate <=> ADP + Orthophosphate + Dihydrofolate (R02237, EC 6.3.2.12, 6.3.2.17). Catalysed by dihydrofolate synthase / folylpolyglutamate synthase: CWQ_00885.
* Dihydrofolate <=> Tetrahydrofolate. Tetrahydrofolate + NAD+ <=> Dihydrofolate + NADH + H+ (R00936, EC 1.5.1.3). Catalysed by dihydrofolate reductase: CWQ_00765.
* Dihydrofolate <=> Tetrahydrofolate. Tetrahydrofolate + NADP+ <=> Dihydrofolate + NADPH + H+ (R00939, EC 1.5.1.3). Catalysed by dihydrofolate reductase: CWQ_00765.
* L-Methionine <=> S-Adenosyl-L-methionine. Orthophosphate + Diphosphate + S-Adenosyl-L-methionine <=> ATP + L-Methionine + H2O (R00177, EC 2.5.1.6). Catalysed by S-adenosylmethionine synthetase: CWQ_02190.
* 5'-Methylthioadenosine <=> 5-Methylthio-D-ribose. 5'-Methylthioadenosine + H2O <=> Adenine + 5-Methylthio-D-ribose (R01401, EC 3.2.2.9). Catalysed by adenosylhomocysteine nucleosidase: CWQ_01130.
* 1-(5'-Phosphoribosyl)-5-amino-4-(N-succinocarboxamide)-imidazole <=> 1-(5'-Phosphoribosyl)-5-amino-4-imidazolecarboxamide. 1-(5'-Phosphoribosyl)-5-amino-4-(N-succinocarboxamide)-imidazole <=> Fumarate + 1-(5'-Phosphoribosyl)-5-amino-4-imidazolecarboxamide (R04559, EC 4.3.2.2). Catalysed by adenylosuccinate lyase: CWQ_01400.
* D-Fructose 6-phosphate <=> D-Fructose 1,6-bisphosphate. ATP + D-Fructose 6-phosphate <=> ADP + D-Fructose 1,6-bisphosphate (R00756, EC 2.7.1.11). Catalysed by 6-phosphofructokinase 1: CWQ_01625.
* L-Glutamate <=> L-Glutamyl-tRNA(Glu). tRNA(Glu) + L-Glutamate + ATP <=> L-Glutamyl-tRNA(Glu) + Diphosphate + AMP (R05578, EC 6.1.1.17). Catalysed by glutamyl-tRNA synthetase: gltX (CWQ_00350).
* Glycine <=> Ammonia. Glycine + Tetrahydrofolate + NAD+ <=> 5,10-Methylenetetrahydrofolate + Ammonia + CO2 + NADH + H+ (R01221, EC 1.4.1.27). Catalysed by dihydrolipoyl dehydrogenase: CWQ_01110.
* Guanosine <=> alpha-D-Ribose 1-phosphate. Guanosine + Orthophosphate <=> Guanine + alpha-D-Ribose 1-phosphate (R02147, EC 2.4.2.1). Catalysed by purine-nucleoside phosphorylase: deoD (CWQ_02880).
* Thiamin monophosphate <=> Thiamin diphosphate. ATP + Thiamin monophosphate <=> ADP + Thiamin diphosphate (R00617, EC 2.7.4.16). Catalysed by thiamine-monophosphate kinase: CWQ_02475.
* L-Homocysteine <=> L-Methionine. 5-Methyltetrahydropteroyltri-L-glutamate + L-Homocysteine <=> Tetrahydropteroyltri-L-glutamate + L-Methionine (R04405, EC 2.1.1.14). Catalysed by 5-methyltetrahydropteroyltriglutamate--homocysteine methyltransferase: CWQ_00160.
* Nicotinate D-ribonucleotide <=> Deamino-NAD+. ATP + Nicotinate D-ribonucleotide <=> Diphosphate + Deamino-NAD+ (R03005, EC 2.7.7.18). Catalysed by nicotinate-nucleotide adenylyltransferase: CWQ_02395.
* Deamino-NAD+ <=> NAD+. ATP + Deamino-NAD+ + Ammonia <=> AMP + Diphosphate + NAD+ (R00189, EC 6.3.1.5). Catalysed by NAD+ synthase: nadE (CWQ_00925).
* Enzyme N6-(dihydrolipoyl)lysine <=> Enzyme N6-(lipoyl)lysine. Enzyme N6-(dihydrolipoyl)lysine + NAD+ <=> Enzyme N6-(lipoyl)lysine + NADH + H+ (R07618, EC 1.8.1.4). Catalysed by dihydrolipoyl dehydrogenase: CWQ_01110.
* Anthraniloyl-CoA <=> 2-Methylquinolin-4-ol. Anthraniloyl-CoA + 2 Malonyl-CoA <=> 2-Methylquinolin-4-ol + 3 CO2 + 3 CoA (R12049, EC 2.3.1.-). Catalysed by acyl carrier protein: acpP (CWQ_01885).
* Indoleglycerol phosphate <=> Indole. Indoleglycerol phosphate <=> Indole + D-Glyceraldehyde 3-phosphate (R02340, EC 4.2.1.20). Catalysed by tryptophan synthase alpha chain: trpA (CWQ_01475); tryptophan synthase beta chain: CWQ_01480.
* 3-Methyl-2-oxobutanoic acid <=> 2-Dehydropantoate. 5,10-Methylenetetrahydrofolate + 3-Methyl-2-oxobutanoic acid + H2O <=> Tetrahydrofolate + 2-Dehydropantoate (R01226, EC 2.1.2.11). Catalysed by 3-methyl-2-oxobutanoate hydroxymethyltransferase: panB (CWQ_01055).
* Pantetheine 4'-phosphate <=> Dephospho-CoA. ATP + Pantetheine 4'-phosphate <=> Diphosphate + Dephospho-CoA (R03035, EC 2.7.7.3). Catalysed by pantetheine-phosphate adenylyltransferase: coaD (CWQ_03100).

This pathway is Metabolic pathways - Buchnera aphidicola TLW03 (Acyrthosiphon pisum).
KEGG pathway bup01100
